AGORA 1.03 Prevotella pallens ATCC 700821: Phenylalanine metabolism
Organism: Prevotella pallens ATCC 700821
8 reactions and 8 genes.

1. 3-deoxy-D-arabino-heptulosonate 7-phosphate synthetase, EC 2.5.1.54
   D-Erythrose 4-phosphate + H2O + Phosphoenolpyruvate → 2-Dehydro-3-deoxy-D-arabino-heptonate 7-phosphate + phosphate  (cytosol)
   Genes: g.28900.CDS.660 and unknown genes

2. 3-dehydroquinate synthase, EC 4.2.3.4
   2-Dehydro-3-deoxy-D-arabino-heptonate 7-phosphate → 3-Dehydroquinate + phosphate  (cytosol)
   Genes: g.28900.CDS.1866

3. 3-dehydroquinate dehydratase, irreversible, EC 4.2.1.10
   3-Dehydroquinate → 3-Dehydroshikimate + H2O  (cytosol)
   Genes: g.28900.CDS.260

4. shikimate dehydrogenase, EC 1.1.1.25, 1.1.1.282
   3-Dehydroshikimate + H+ + NADPH ⇌ NADP+ + Shikimate  (cytosol)
   Genes: g.28900.CDS.1817

5. shikimate kinase, EC 2.7.1.71
   ATP + Shikimate → ADP + H+ + Shikimate 5-phosphate  (cytosol)
   Genes: 997353.4.peg.1517

6. 3-phosphoshikimate 1-carboxyvinyltransferase, EC 2.5.1.19
   Phosphoenolpyruvate + Shikimate 5-phosphate ⇌ 5-O-(1-Carboxyvinyl)-3-phosphoshikimate + phosphate  (cytosol)
   Genes: 997353.4.peg.825

7. chorismate synthase, EC 4.2.3.5
   5-O-(1-Carboxyvinyl)-3-phosphoshikimate → chorismate + phosphate  (cytosol)
   Genes: 997353.4.peg.1579

8. chorismate mutase, EC 5.4.99.5
   chorismate → Prephenate  (cytosol)
   Genes: 997353.4.peg.903